One subsystem of Pre-synaptic neuron GSMM (SchroederLabWSU/ecMMU1868-TPS), a genome-scale metabolic model of Mus musculus: 1583 reactions and 54 genes (part 4 of 10).

- L-Carnitine [cytoplasm] + 0.415778 prot_Q8BL03 [cytoplasm] + Octadecenoylcarnitine(7) [mitochondrion] -> L-Carnitine [mitochondrion] + Octadecenoylcarnitine(7) [cytoplasm]. HMR 2661, encoded by Slc25a29.
- L-Carnitine [mitochondrion] + Elaidic carnitine [cytoplasm] + 7.33669 prot_Q8VCA0 [cytoplasm] -> L-Carnitine [cytoplasm] + Elaidic carnitine [mitochondrion]. HMR 2667, encoded by Slc22a19.
- L-Carnitine [cytoplasm] + Elaidic carnitine [mitochondrion] + 7.33669 prot_Q8VCA0 [cytoplasm] -> L-Carnitine [mitochondrion] + Elaidic carnitine [cytoplasm]. HMR 2667 (reversible), encoded by Slc22a19.
- L-Carnitine [mitochondrion] + Elaidic carnitine [cytoplasm] + 4.52644 prot_Q9Z306 [cytoplasm] -> L-Carnitine [cytoplasm] + Elaidic carnitine [mitochondrion]. HMR 2667, encoded by Slc22a4.
- L-Carnitine [cytoplasm] + Elaidic carnitine [mitochondrion] + 4.52644 prot_Q9Z306 [cytoplasm] -> L-Carnitine [mitochondrion] + Elaidic carnitine [cytoplasm]. HMR 2667 (reversible), encoded by Slc22a4.
- L-Carnitine [mitochondrion] + Elaidic carnitine [cytoplasm] + 2.80445 prot_Q810T7 [cytoplasm] -> L-Carnitine [cytoplasm] + Elaidic carnitine [mitochondrion]. HMR 2667, encoded by Slc22a30.
- L-Carnitine [cytoplasm] + Elaidic carnitine [mitochondrion] + 2.80445 prot_Q810T7 [cytoplasm] -> L-Carnitine [mitochondrion] + Elaidic carnitine [cytoplasm]. HMR 2667 (reversible), encoded by Slc22a30.
- L-Carnitine [mitochondrion] + Elaidic carnitine [cytoplasm] + 8.80096 prot_Q8VDE6 [cytoplasm] -> L-Carnitine [cytoplasm] + Elaidic carnitine [mitochondrion]. HMR 2667, encoded by Slc22a26.
- L-Carnitine [cytoplasm] + Elaidic carnitine [mitochondrion] + 8.80096 prot_Q8VDE6 [cytoplasm] -> L-Carnitine [mitochondrion] + Elaidic carnitine [cytoplasm]. HMR 2667 (reversible), encoded by Slc22a26.
- L-Carnitine [mitochondrion] + Elaidic carnitine [cytoplasm] + 1.24268 prot_Q8BWE8 [cytoplasm] -> L-Carnitine [cytoplasm] + Elaidic carnitine [mitochondrion]. HMR 2667, encoded by Slc22a28.
- L-Carnitine [cytoplasm] + Elaidic carnitine [mitochondrion] + 1.24268 prot_Q8BWE8 [cytoplasm] -> L-Carnitine [mitochondrion] + Elaidic carnitine [cytoplasm]. HMR 2667 (reversible), encoded by Slc22a28.
- L-Carnitine [mitochondrion] + Elaidic carnitine [cytoplasm] + 3.56539 prot_Q76M72 [cytoplasm] -> L-Carnitine [cytoplasm] + Elaidic carnitine [mitochondrion]. HMR 2667, encoded by Slc22a27.
- L-Carnitine [cytoplasm] + Elaidic carnitine [mitochondrion] + 3.56539 prot_Q76M72 [cytoplasm] -> L-Carnitine [mitochondrion] + Elaidic carnitine [cytoplasm]. HMR 2667 (reversible), encoded by Slc22a27.
- L-Carnitine [mitochondrion] + Elaidic carnitine [cytoplasm] + 1.49338 prot_A0JNU1 [cytoplasm] -> L-Carnitine [cytoplasm] + Elaidic carnitine [mitochondrion]. HMR 2667, encoded by Slc22a29.
- L-Carnitine [cytoplasm] + Elaidic carnitine [mitochondrion] + 1.49338 prot_A0JNU1 [cytoplasm] -> L-Carnitine [mitochondrion] + Elaidic carnitine [cytoplasm]. HMR 2667 (reversible), encoded by Slc22a29.
- L-Carnitine [mitochondrion] + Elaidic carnitine [cytoplasm] + 16.3884 prot_A0A3B2WB35 [cytoplasm] -> L-Carnitine [cytoplasm] + Elaidic carnitine [mitochondrion]. HMR 2667, encoded by Slc22a1.
- L-Carnitine [cytoplasm] + Elaidic carnitine [mitochondrion] + 16.3884 prot_A0A3B2WB35 [cytoplasm] -> L-Carnitine [mitochondrion] + Elaidic carnitine [cytoplasm]. HMR 2667 (reversible), encoded by Slc22a1.
- L-Carnitine [mitochondrion] + Elaidic carnitine [cytoplasm] + 3.84515 prot_Q7TPW6 [cytoplasm] -> L-Carnitine [cytoplasm] + Elaidic carnitine [mitochondrion]. HMR 2667, encoded by Slc25a20.
- L-Carnitine [cytoplasm] + Elaidic carnitine [mitochondrion] + 3.84515 prot_Q7TPW6 [cytoplasm] -> L-Carnitine [mitochondrion] + Elaidic carnitine [cytoplasm]. HMR 2667 (reversible), encoded by Slc25a20.
- L-Carnitine [mitochondrion] + Elaidic carnitine [cytoplasm] + 0.415778 prot_Q8BL03 [cytoplasm] -> L-Carnitine [cytoplasm] + Elaidic carnitine [mitochondrion]. HMR 2667, encoded by Slc25a29.
- L-Carnitine [cytoplasm] + Elaidic carnitine [mitochondrion] + 0.415778 prot_Q8BL03 [cytoplasm] -> L-Carnitine [mitochondrion] + Elaidic carnitine [cytoplasm]. HMR 2667 (reversible), encoded by Slc25a29.
- 9E-Octadecenoic Acid [mitochondrion] + L-Carnitine [mitochondrion] + 0.195369 prot_H7BX88 [cytoplasm] -> Coenzyme A [mitochondrion] + Elaidic carnitine [mitochondrion]. Carnitine O-Acetyltransferase, encoded by Crat.
- Coenzyme A [mitochondrion] + Elaidic carnitine [mitochondrion] + 0.195369 prot_H7BX88 [cytoplasm] -> 9E-Octadecenoic Acid [mitochondrion] + L-Carnitine [mitochondrion]. Carnitine O-Acetyltransferase (reversible), encoded by Crat.
- 9E-Octadecenoic Acid [mitochondrion] + L-Carnitine [mitochondrion] + 0.0132414 prot_A2A8E7 [cytoplasm] -> Coenzyme A [mitochondrion] + Elaidic carnitine [mitochondrion]. Carnitine O-Acetyltransferase, encoded by Cpt2.
- Coenzyme A [mitochondrion] + Elaidic carnitine [mitochondrion] + 0.0132414 prot_A2A8E7 [cytoplasm] -> 9E-Octadecenoic Acid [mitochondrion] + L-Carnitine [mitochondrion]. Carnitine O-Acetyltransferase (reversible), encoded by Cpt2.
- Octadecenoylcarnitine(11) [cytoplasm] + L-Carnitine [mitochondrion] + 7.81775 prot_Q8VCA0 [cytoplasm] -> Octadecenoylcarnitine(11) [mitochondrion] + L-Carnitine [cytoplasm]. HMR 2670 (reversible), encoded by Slc22a19.
- Octadecenoylcarnitine(11) [mitochondrion] + L-Carnitine [cytoplasm] + 7.81775 prot_Q8VCA0 [cytoplasm] -> Octadecenoylcarnitine(11) [cytoplasm] + L-Carnitine [mitochondrion]. HMR 2670, encoded by Slc22a19.
- Octadecenoylcarnitine(11) [cytoplasm] + L-Carnitine [mitochondrion] + 4.52644 prot_Q9Z306 [cytoplasm] -> Octadecenoylcarnitine(11) [mitochondrion] + L-Carnitine [cytoplasm]. HMR 2670 (reversible), encoded by Slc22a4.
- Octadecenoylcarnitine(11) [mitochondrion] + L-Carnitine [cytoplasm] + 4.52644 prot_Q9Z306 [cytoplasm] -> Octadecenoylcarnitine(11) [cytoplasm] + L-Carnitine [mitochondrion]. HMR 2670, encoded by Slc22a4.
- Octadecenoylcarnitine(11) [cytoplasm] + L-Carnitine [mitochondrion] + 3.09369 prot_Q810T7 [cytoplasm] -> Octadecenoylcarnitine(11) [mitochondrion] + L-Carnitine [cytoplasm]. HMR 2670 (reversible), encoded by Slc22a30.
- Octadecenoylcarnitine(11) [mitochondrion] + L-Carnitine [cytoplasm] + 3.09369 prot_Q810T7 [cytoplasm] -> Octadecenoylcarnitine(11) [cytoplasm] + L-Carnitine [mitochondrion]. HMR 2670, encoded by Slc22a30.
- Octadecenoylcarnitine(11) [cytoplasm] + L-Carnitine [mitochondrion] + 13.5719 prot_Q8VDE6 [cytoplasm] -> Octadecenoylcarnitine(11) [mitochondrion] + L-Carnitine [cytoplasm]. HMR 2670 (reversible), encoded by Slc22a26.
- Octadecenoylcarnitine(11) [mitochondrion] + L-Carnitine [cytoplasm] + 13.5719 prot_Q8VDE6 [cytoplasm] -> Octadecenoylcarnitine(11) [cytoplasm] + L-Carnitine [mitochondrion]. HMR 2670, encoded by Slc22a26.
- Octadecenoylcarnitine(11) [cytoplasm] + L-Carnitine [mitochondrion] + 1.24268 prot_Q8BWE8 [cytoplasm] -> Octadecenoylcarnitine(11) [mitochondrion] + L-Carnitine [cytoplasm]. HMR 2670 (reversible), encoded by Slc22a28.
- Octadecenoylcarnitine(11) [mitochondrion] + L-Carnitine [cytoplasm] + 1.24268 prot_Q8BWE8 [cytoplasm] -> Octadecenoylcarnitine(11) [cytoplasm] + L-Carnitine [mitochondrion]. HMR 2670, encoded by Slc22a28.
- Octadecenoylcarnitine(11) [cytoplasm] + L-Carnitine [mitochondrion] + 3.94468 prot_Q76M72 [cytoplasm] -> Octadecenoylcarnitine(11) [mitochondrion] + L-Carnitine [cytoplasm]. HMR 2670 (reversible), encoded by Slc22a27.
- Octadecenoylcarnitine(11) [mitochondrion] + L-Carnitine [cytoplasm] + 3.94468 prot_Q76M72 [cytoplasm] -> Octadecenoylcarnitine(11) [cytoplasm] + L-Carnitine [mitochondrion]. HMR 2670, encoded by Slc22a27.
- Octadecenoylcarnitine(11) [cytoplasm] + L-Carnitine [mitochondrion] + 1.49338 prot_A0JNU1 [cytoplasm] -> Octadecenoylcarnitine(11) [mitochondrion] + L-Carnitine [cytoplasm]. HMR 2670 (reversible), encoded by Slc22a29.
- Octadecenoylcarnitine(11) [mitochondrion] + L-Carnitine [cytoplasm] + 1.49338 prot_A0JNU1 [cytoplasm] -> Octadecenoylcarnitine(11) [cytoplasm] + L-Carnitine [mitochondrion]. HMR 2670, encoded by Slc22a29.
- Octadecenoylcarnitine(11) [cytoplasm] + L-Carnitine [mitochondrion] + 25.5549 prot_A0A3B2WB35 [cytoplasm] -> Octadecenoylcarnitine(11) [mitochondrion] + L-Carnitine [cytoplasm]. HMR 2670 (reversible), encoded by Slc22a1.
- Octadecenoylcarnitine(11) [mitochondrion] + L-Carnitine [cytoplasm] + 25.5549 prot_A0A3B2WB35 [cytoplasm] -> Octadecenoylcarnitine(11) [cytoplasm] + L-Carnitine [mitochondrion]. HMR 2670, encoded by Slc22a1.
- Octadecenoylcarnitine(11) [cytoplasm] + L-Carnitine [mitochondrion] + 5.36892 prot_Q7TPW6 [cytoplasm] -> Octadecenoylcarnitine(11) [mitochondrion] + L-Carnitine [cytoplasm]. HMR 2670 (reversible), encoded by Slc25a20.
- Octadecenoylcarnitine(11) [mitochondrion] + L-Carnitine [cytoplasm] + 5.36892 prot_Q7TPW6 [cytoplasm] -> Octadecenoylcarnitine(11) [cytoplasm] + L-Carnitine [mitochondrion]. HMR 2670, encoded by Slc25a20.
- Octadecenoylcarnitine(11) [cytoplasm] + L-Carnitine [mitochondrion] + 0.415778 prot_Q8BL03 [cytoplasm] -> Octadecenoylcarnitine(11) [mitochondrion] + L-Carnitine [cytoplasm]. HMR 2670 (reversible), encoded by Slc25a29.
- Octadecenoylcarnitine(11) [mitochondrion] + L-Carnitine [cytoplasm] + 0.415778 prot_Q8BL03 [cytoplasm] -> Octadecenoylcarnitine(11) [cytoplasm] + L-Carnitine [mitochondrion]. HMR 2670, encoded by Slc25a29.
- 7Z-Octadecenoyl Coenzyme A [mitochondrion] + L-Carnitine [mitochondrion] + 0.195369 prot_H7BX88 [cytoplasm] -> Octadecenoylcarnitine(11) [mitochondrion] + Coenzyme A [mitochondrion]. Carnitine O-Acetyltransferase, encoded by Crat.
- Octadecenoylcarnitine(11) [mitochondrion] + Coenzyme A [mitochondrion] + 0.195369 prot_H7BX88 [cytoplasm] -> 7Z-Octadecenoyl Coenzyme A [mitochondrion] + L-Carnitine [mitochondrion]. Carnitine O-Acetyltransferase (reversible), encoded by Crat.
- 7Z-Octadecenoyl Coenzyme A [mitochondrion] + L-Carnitine [mitochondrion] + 0.0132414 prot_A2A8E7 [cytoplasm] -> Octadecenoylcarnitine(11) [mitochondrion] + Coenzyme A [mitochondrion]. Carnitine O-Acetyltransferase, encoded by Cpt2.
- Octadecenoylcarnitine(11) [mitochondrion] + Coenzyme A [mitochondrion] + 0.0132414 prot_A2A8E7 [cytoplasm] -> 7Z-Octadecenoyl Coenzyme A [mitochondrion] + L-Carnitine [mitochondrion]. Carnitine O-Acetyltransferase (reversible), encoded by Cpt2.
- L-Carnitine [mitochondrion] + 6Z,9Z-Octadecadienoylcarnitine [cytoplasm] + 7.81775 prot_Q8VCA0 [cytoplasm] -> L-Carnitine [cytoplasm] + 6Z,9Z-Octadecadienoylcarnitine [mitochondrion]. HMR 2673, encoded by Slc22a19.
- L-Carnitine [cytoplasm] + 6Z,9Z-Octadecadienoylcarnitine [mitochondrion] + 7.81775 prot_Q8VCA0 [cytoplasm] -> L-Carnitine [mitochondrion] + 6Z,9Z-Octadecadienoylcarnitine [cytoplasm]. HMR 2673 (reversible), encoded by Slc22a19.
- L-Carnitine [mitochondrion] + 6Z,9Z-Octadecadienoylcarnitine [cytoplasm] + 4.52644 prot_Q9Z306 [cytoplasm] -> L-Carnitine [cytoplasm] + 6Z,9Z-Octadecadienoylcarnitine [mitochondrion]. HMR 2673, encoded by Slc22a4.
- L-Carnitine [cytoplasm] + 6Z,9Z-Octadecadienoylcarnitine [mitochondrion] + 4.52644 prot_Q9Z306 [cytoplasm] -> L-Carnitine [mitochondrion] + 6Z,9Z-Octadecadienoylcarnitine [cytoplasm]. HMR 2673 (reversible), encoded by Slc22a4.
- L-Carnitine [mitochondrion] + 6Z,9Z-Octadecadienoylcarnitine [cytoplasm] + 3.09369 prot_Q810T7 [cytoplasm] -> L-Carnitine [cytoplasm] + 6Z,9Z-Octadecadienoylcarnitine [mitochondrion]. HMR 2673, encoded by Slc22a30.
- L-Carnitine [cytoplasm] + 6Z,9Z-Octadecadienoylcarnitine [mitochondrion] + 3.09369 prot_Q810T7 [cytoplasm] -> L-Carnitine [mitochondrion] + 6Z,9Z-Octadecadienoylcarnitine [cytoplasm]. HMR 2673 (reversible), encoded by Slc22a30.
- L-Carnitine [mitochondrion] + 6Z,9Z-Octadecadienoylcarnitine [cytoplasm] + 13.5719 prot_Q8VDE6 [cytoplasm] -> L-Carnitine [cytoplasm] + 6Z,9Z-Octadecadienoylcarnitine [mitochondrion]. HMR 2673, encoded by Slc22a26.
- L-Carnitine [cytoplasm] + 6Z,9Z-Octadecadienoylcarnitine [mitochondrion] + 13.5719 prot_Q8VDE6 [cytoplasm] -> L-Carnitine [mitochondrion] + 6Z,9Z-Octadecadienoylcarnitine [cytoplasm]. HMR 2673 (reversible), encoded by Slc22a26.
- L-Carnitine [mitochondrion] + 6Z,9Z-Octadecadienoylcarnitine [cytoplasm] + 1.24268 prot_Q8BWE8 [cytoplasm] -> L-Carnitine [cytoplasm] + 6Z,9Z-Octadecadienoylcarnitine [mitochondrion]. HMR 2673, encoded by Slc22a28.
- L-Carnitine [cytoplasm] + 6Z,9Z-Octadecadienoylcarnitine [mitochondrion] + 1.24268 prot_Q8BWE8 [cytoplasm] -> L-Carnitine [mitochondrion] + 6Z,9Z-Octadecadienoylcarnitine [cytoplasm]. HMR 2673 (reversible), encoded by Slc22a28.
- L-Carnitine [mitochondrion] + 6Z,9Z-Octadecadienoylcarnitine [cytoplasm] + 3.94468 prot_Q76M72 [cytoplasm] -> L-Carnitine [cytoplasm] + 6Z,9Z-Octadecadienoylcarnitine [mitochondrion]. HMR 2673, encoded by Slc22a27.
- L-Carnitine [cytoplasm] + 6Z,9Z-Octadecadienoylcarnitine [mitochondrion] + 3.94468 prot_Q76M72 [cytoplasm] -> L-Carnitine [mitochondrion] + 6Z,9Z-Octadecadienoylcarnitine [cytoplasm]. HMR 2673 (reversible), encoded by Slc22a27.
- L-Carnitine [mitochondrion] + 6Z,9Z-Octadecadienoylcarnitine [cytoplasm] + 1.49338 prot_A0JNU1 [cytoplasm] -> L-Carnitine [cytoplasm] + 6Z,9Z-Octadecadienoylcarnitine [mitochondrion]. HMR 2673, encoded by Slc22a29.
- L-Carnitine [cytoplasm] + 6Z,9Z-Octadecadienoylcarnitine [mitochondrion] + 1.49338 prot_A0JNU1 [cytoplasm] -> L-Carnitine [mitochondrion] + 6Z,9Z-Octadecadienoylcarnitine [cytoplasm]. HMR 2673 (reversible), encoded by Slc22a29.
- L-Carnitine [mitochondrion] + 6Z,9Z-Octadecadienoylcarnitine [cytoplasm] + 25.5549 prot_A0A3B2WB35 [cytoplasm] -> L-Carnitine [cytoplasm] + 6Z,9Z-Octadecadienoylcarnitine [mitochondrion]. HMR 2673, encoded by Slc22a1.
- L-Carnitine [cytoplasm] + 6Z,9Z-Octadecadienoylcarnitine [mitochondrion] + 25.5549 prot_A0A3B2WB35 [cytoplasm] -> L-Carnitine [mitochondrion] + 6Z,9Z-Octadecadienoylcarnitine [cytoplasm]. HMR 2673 (reversible), encoded by Slc22a1.
- L-Carnitine [mitochondrion] + 6Z,9Z-Octadecadienoylcarnitine [cytoplasm] + 5.36892 prot_Q7TPW6 [cytoplasm] -> L-Carnitine [cytoplasm] + 6Z,9Z-Octadecadienoylcarnitine [mitochondrion]. HMR 2673, encoded by Slc25a20.
- L-Carnitine [cytoplasm] + 6Z,9Z-Octadecadienoylcarnitine [mitochondrion] + 5.36892 prot_Q7TPW6 [cytoplasm] -> L-Carnitine [mitochondrion] + 6Z,9Z-Octadecadienoylcarnitine [cytoplasm]. HMR 2673 (reversible), encoded by Slc25a20.
- L-Carnitine [mitochondrion] + 6Z,9Z-Octadecadienoylcarnitine [cytoplasm] + 0.415778 prot_Q8BL03 [cytoplasm] -> L-Carnitine [cytoplasm] + 6Z,9Z-Octadecadienoylcarnitine [mitochondrion]. HMR 2673, encoded by Slc25a29.
- L-Carnitine [cytoplasm] + 6Z,9Z-Octadecadienoylcarnitine [mitochondrion] + 0.415778 prot_Q8BL03 [cytoplasm] -> L-Carnitine [mitochondrion] + 6Z,9Z-Octadecadienoylcarnitine [cytoplasm]. HMR 2673 (reversible), encoded by Slc25a29.
- Nonadecanoylcarnitine [cytoplasm] + L-Carnitine [mitochondrion] + 7.77998 prot_Q8VCA0 [cytoplasm] -> Nonadecanoylcarnitine [mitochondrion] + L-Carnitine [cytoplasm]. HMR 2676 (reversible), encoded by Slc22a19.
- Nonadecanoylcarnitine [mitochondrion] + L-Carnitine [cytoplasm] + 7.77998 prot_Q8VCA0 [cytoplasm] -> Nonadecanoylcarnitine [cytoplasm] + L-Carnitine [mitochondrion]. HMR 2676, encoded by Slc22a19.
- Nonadecanoylcarnitine [cytoplasm] + L-Carnitine [mitochondrion] + 4.52644 prot_Q9Z306 [cytoplasm] -> Nonadecanoylcarnitine [mitochondrion] + L-Carnitine [cytoplasm]. HMR 2676 (reversible), encoded by Slc22a4.
- Nonadecanoylcarnitine [mitochondrion] + L-Carnitine [cytoplasm] + 4.52644 prot_Q9Z306 [cytoplasm] -> Nonadecanoylcarnitine [cytoplasm] + L-Carnitine [mitochondrion]. HMR 2676, encoded by Slc22a4.
- Nonadecanoylcarnitine [cytoplasm] + L-Carnitine [mitochondrion] + 2.67639 prot_Q810T7 [cytoplasm] -> Nonadecanoylcarnitine [mitochondrion] + L-Carnitine [cytoplasm]. HMR 2676 (reversible), encoded by Slc22a30.
- Nonadecanoylcarnitine [mitochondrion] + L-Carnitine [cytoplasm] + 2.67639 prot_Q810T7 [cytoplasm] -> Nonadecanoylcarnitine [cytoplasm] + L-Carnitine [mitochondrion]. HMR 2676, encoded by Slc22a30.
- Nonadecanoylcarnitine [cytoplasm] + L-Carnitine [mitochondrion] + 11.9466 prot_Q8VDE6 [cytoplasm] -> Nonadecanoylcarnitine [mitochondrion] + L-Carnitine [cytoplasm]. HMR 2676 (reversible), encoded by Slc22a26.
- Nonadecanoylcarnitine [mitochondrion] + L-Carnitine [cytoplasm] + 11.9466 prot_Q8VDE6 [cytoplasm] -> Nonadecanoylcarnitine [cytoplasm] + L-Carnitine [mitochondrion]. HMR 2676, encoded by Slc22a26.
- Nonadecanoylcarnitine [cytoplasm] + L-Carnitine [mitochondrion] + 1.24268 prot_Q8BWE8 [cytoplasm] -> Nonadecanoylcarnitine [mitochondrion] + L-Carnitine [cytoplasm]. HMR 2676 (reversible), encoded by Slc22a28.
- Nonadecanoylcarnitine [mitochondrion] + L-Carnitine [cytoplasm] + 1.24268 prot_Q8BWE8 [cytoplasm] -> Nonadecanoylcarnitine [cytoplasm] + L-Carnitine [mitochondrion]. HMR 2676, encoded by Slc22a28.
- Nonadecanoylcarnitine [cytoplasm] + L-Carnitine [mitochondrion] + 3.40257 prot_Q76M72 [cytoplasm] -> Nonadecanoylcarnitine [mitochondrion] + L-Carnitine [cytoplasm]. HMR 2676 (reversible), encoded by Slc22a27.
- Nonadecanoylcarnitine [mitochondrion] + L-Carnitine [cytoplasm] + 3.40257 prot_Q76M72 [cytoplasm] -> Nonadecanoylcarnitine [cytoplasm] + L-Carnitine [mitochondrion]. HMR 2676, encoded by Slc22a27.
- Nonadecanoylcarnitine [cytoplasm] + L-Carnitine [mitochondrion] + 1.49338 prot_A0JNU1 [cytoplasm] -> Nonadecanoylcarnitine [mitochondrion] + L-Carnitine [cytoplasm]. HMR 2676 (reversible), encoded by Slc22a29.
- Nonadecanoylcarnitine [mitochondrion] + L-Carnitine [cytoplasm] + 1.49338 prot_A0JNU1 [cytoplasm] -> Nonadecanoylcarnitine [cytoplasm] + L-Carnitine [mitochondrion]. HMR 2676, encoded by Slc22a29.
- Nonadecanoylcarnitine [cytoplasm] + L-Carnitine [mitochondrion] + 17.9012 prot_A0A3B2WB35 [cytoplasm] -> Nonadecanoylcarnitine [mitochondrion] + L-Carnitine [cytoplasm]. HMR 2676 (reversible), encoded by Slc22a1.
- Nonadecanoylcarnitine [mitochondrion] + L-Carnitine [cytoplasm] + 17.9012 prot_A0A3B2WB35 [cytoplasm] -> Nonadecanoylcarnitine [cytoplasm] + L-Carnitine [mitochondrion]. HMR 2676, encoded by Slc22a1.
- Nonadecanoylcarnitine [cytoplasm] + L-Carnitine [mitochondrion] + 4.70325 prot_Q7TPW6 [cytoplasm] -> Nonadecanoylcarnitine [mitochondrion] + L-Carnitine [cytoplasm]. HMR 2676 (reversible), encoded by Slc25a20.
- Nonadecanoylcarnitine [mitochondrion] + L-Carnitine [cytoplasm] + 4.70325 prot_Q7TPW6 [cytoplasm] -> Nonadecanoylcarnitine [cytoplasm] + L-Carnitine [mitochondrion]. HMR 2676, encoded by Slc25a20.
- Nonadecanoylcarnitine [cytoplasm] + L-Carnitine [mitochondrion] + 0.415778 prot_Q8BL03 [cytoplasm] -> Nonadecanoylcarnitine [mitochondrion] + L-Carnitine [cytoplasm]. HMR 2676 (reversible), encoded by Slc25a29.
- Nonadecanoylcarnitine [mitochondrion] + L-Carnitine [cytoplasm] + 0.415778 prot_Q8BL03 [cytoplasm] -> Nonadecanoylcarnitine [cytoplasm] + L-Carnitine [mitochondrion]. HMR 2676, encoded by Slc25a29.
- Nonadecanoyl Coenzyme A [mitochondrion] + L-Carnitine [mitochondrion] + 0.195369 prot_H7BX88 [cytoplasm] -> Nonadecanoylcarnitine [mitochondrion] + Coenzyme A [mitochondrion]. Carnitine O-Acetyltransferase (reversible), encoded by Crat.
- Nonadecanoylcarnitine [mitochondrion] + Coenzyme A [mitochondrion] + 0.195369 prot_H7BX88 [cytoplasm] -> Nonadecanoyl Coenzyme A [mitochondrion] + L-Carnitine [mitochondrion]. Carnitine O-Acetyltransferase, encoded by Crat.
- Nonadecanoyl Coenzyme A [mitochondrion] + L-Carnitine [mitochondrion] + 0.0132414 prot_A2A8E7 [cytoplasm] -> Nonadecanoylcarnitine [mitochondrion] + Coenzyme A [mitochondrion]. Carnitine O-Acetyltransferase (reversible), encoded by Cpt2.
- Nonadecanoylcarnitine [mitochondrion] + Coenzyme A [mitochondrion] + 0.0132414 prot_A2A8E7 [cytoplasm] -> Nonadecanoyl Coenzyme A [mitochondrion] + L-Carnitine [mitochondrion]. Carnitine O-Acetyltransferase, encoded by Cpt2.
- Eicosanoylcarnitine [cytoplasm] + L-Carnitine [mitochondrion] + 7.79001 prot_Q8VCA0 [cytoplasm] -> Eicosanoylcarnitine [mitochondrion] + L-Carnitine [cytoplasm]. HMR 2679 (reversible), encoded by Slc22a19.
- Eicosanoylcarnitine [mitochondrion] + L-Carnitine [cytoplasm] + 7.79001 prot_Q8VCA0 [cytoplasm] -> Eicosanoylcarnitine [cytoplasm] + L-Carnitine [mitochondrion]. HMR 2679, encoded by Slc22a19.
- Eicosanoylcarnitine [cytoplasm] + L-Carnitine [mitochondrion] + 4.52644 prot_Q9Z306 [cytoplasm] -> Eicosanoylcarnitine [mitochondrion] + L-Carnitine [cytoplasm]. HMR 2679 (reversible), encoded by Slc22a4.
- Eicosanoylcarnitine [mitochondrion] + L-Carnitine [cytoplasm] + 4.52644 prot_Q9Z306 [cytoplasm] -> Eicosanoylcarnitine [cytoplasm] + L-Carnitine [mitochondrion]. HMR 2679, encoded by Slc22a4.
- Eicosanoylcarnitine [cytoplasm] + L-Carnitine [mitochondrion] + 2.66566 prot_Q810T7 [cytoplasm] -> Eicosanoylcarnitine [mitochondrion] + L-Carnitine [cytoplasm]. HMR 2679 (reversible), encoded by Slc22a30.
- Eicosanoylcarnitine [mitochondrion] + L-Carnitine [cytoplasm] + 2.66566 prot_Q810T7 [cytoplasm] -> Eicosanoylcarnitine [cytoplasm] + L-Carnitine [mitochondrion]. HMR 2679, encoded by Slc22a30.
- Eicosanoylcarnitine [cytoplasm] + L-Carnitine [mitochondrion] + 12.1321 prot_Q8VDE6 [cytoplasm] -> Eicosanoylcarnitine [mitochondrion] + L-Carnitine [cytoplasm]. HMR 2679 (reversible), encoded by Slc22a26.
- Eicosanoylcarnitine [mitochondrion] + L-Carnitine [cytoplasm] + 12.1321 prot_Q8VDE6 [cytoplasm] -> Eicosanoylcarnitine [cytoplasm] + L-Carnitine [mitochondrion]. HMR 2679, encoded by Slc22a26.
- Eicosanoylcarnitine [cytoplasm] + L-Carnitine [mitochondrion] + 1.24268 prot_Q8BWE8 [cytoplasm] -> Eicosanoylcarnitine [mitochondrion] + L-Carnitine [cytoplasm]. HMR 2679 (reversible), encoded by Slc22a28.
- Eicosanoylcarnitine [mitochondrion] + L-Carnitine [cytoplasm] + 1.24268 prot_Q8BWE8 [cytoplasm] -> Eicosanoylcarnitine [cytoplasm] + L-Carnitine [mitochondrion]. HMR 2679, encoded by Slc22a28.
- Eicosanoylcarnitine [cytoplasm] + L-Carnitine [mitochondrion] + 3.38886 prot_Q76M72 [cytoplasm] -> Eicosanoylcarnitine [mitochondrion] + L-Carnitine [cytoplasm]. HMR 2679 (reversible), encoded by Slc22a27.
- Eicosanoylcarnitine [mitochondrion] + L-Carnitine [cytoplasm] + 3.38886 prot_Q76M72 [cytoplasm] -> Eicosanoylcarnitine [cytoplasm] + L-Carnitine [mitochondrion]. HMR 2679, encoded by Slc22a27.
- Eicosanoylcarnitine [cytoplasm] + L-Carnitine [mitochondrion] + 1.49338 prot_A0JNU1 [cytoplasm] -> Eicosanoylcarnitine [mitochondrion] + L-Carnitine [cytoplasm]. HMR 2679 (reversible), encoded by Slc22a29.
- Eicosanoylcarnitine [mitochondrion] + L-Carnitine [cytoplasm] + 1.49338 prot_A0JNU1 [cytoplasm] -> Eicosanoylcarnitine [cytoplasm] + L-Carnitine [mitochondrion]. HMR 2679, encoded by Slc22a29.
- Eicosanoylcarnitine [cytoplasm] + L-Carnitine [mitochondrion] + 18.0825 prot_A0A3B2WB35 [cytoplasm] -> Eicosanoylcarnitine [mitochondrion] + L-Carnitine [cytoplasm]. HMR 2679 (reversible), encoded by Slc22a1.
- Eicosanoylcarnitine [mitochondrion] + L-Carnitine [cytoplasm] + 18.0825 prot_A0A3B2WB35 [cytoplasm] -> Eicosanoylcarnitine [cytoplasm] + L-Carnitine [mitochondrion]. HMR 2679, encoded by Slc22a1.
- Eicosanoylcarnitine [cytoplasm] + L-Carnitine [mitochondrion] + 4.76839 prot_Q7TPW6 [cytoplasm] -> Eicosanoylcarnitine [mitochondrion] + L-Carnitine [cytoplasm]. HMR 2679 (reversible), encoded by Slc25a20.
- Eicosanoylcarnitine [mitochondrion] + L-Carnitine [cytoplasm] + 4.76839 prot_Q7TPW6 [cytoplasm] -> Eicosanoylcarnitine [cytoplasm] + L-Carnitine [mitochondrion]. HMR 2679, encoded by Slc25a20.
- Eicosanoylcarnitine [cytoplasm] + L-Carnitine [mitochondrion] + 0.415778 prot_Q8BL03 [cytoplasm] -> Eicosanoylcarnitine [mitochondrion] + L-Carnitine [cytoplasm]. HMR 2679 (reversible), encoded by Slc25a29.
- Eicosanoylcarnitine [mitochondrion] + L-Carnitine [cytoplasm] + 0.415778 prot_Q8BL03 [cytoplasm] -> Eicosanoylcarnitine [cytoplasm] + L-Carnitine [mitochondrion]. HMR 2679, encoded by Slc25a29.
- Eicosenoylcarnitine(7) [cytoplasm] + L-Carnitine [mitochondrion] + 7.81775 prot_Q8VCA0 [cytoplasm] -> Eicosenoylcarnitine(7) [mitochondrion] + L-Carnitine [cytoplasm]. HMR 2682 (reversible), encoded by Slc22a19.
- Eicosenoylcarnitine(7) [mitochondrion] + L-Carnitine [cytoplasm] + 7.81775 prot_Q8VCA0 [cytoplasm] -> Eicosenoylcarnitine(7) [cytoplasm] + L-Carnitine [mitochondrion]. HMR 2682, encoded by Slc22a19.
- Eicosenoylcarnitine(7) [cytoplasm] + L-Carnitine [mitochondrion] + 4.52644 prot_Q9Z306 [cytoplasm] -> Eicosenoylcarnitine(7) [mitochondrion] + L-Carnitine [cytoplasm]. HMR 2682 (reversible), encoded by Slc22a4.
- Eicosenoylcarnitine(7) [mitochondrion] + L-Carnitine [cytoplasm] + 4.52644 prot_Q9Z306 [cytoplasm] -> Eicosenoylcarnitine(7) [cytoplasm] + L-Carnitine [mitochondrion]. HMR 2682, encoded by Slc22a4.
- Eicosenoylcarnitine(7) [cytoplasm] + L-Carnitine [mitochondrion] + 3.09369 prot_Q810T7 [cytoplasm] -> Eicosenoylcarnitine(7) [mitochondrion] + L-Carnitine [cytoplasm]. HMR 2682 (reversible), encoded by Slc22a30.
- Eicosenoylcarnitine(7) [mitochondrion] + L-Carnitine [cytoplasm] + 3.09369 prot_Q810T7 [cytoplasm] -> Eicosenoylcarnitine(7) [cytoplasm] + L-Carnitine [mitochondrion]. HMR 2682, encoded by Slc22a30.
- Eicosenoylcarnitine(7) [cytoplasm] + L-Carnitine [mitochondrion] + 13.5719 prot_Q8VDE6 [cytoplasm] -> Eicosenoylcarnitine(7) [mitochondrion] + L-Carnitine [cytoplasm]. HMR 2682 (reversible), encoded by Slc22a26.
- Eicosenoylcarnitine(7) [mitochondrion] + L-Carnitine [cytoplasm] + 13.5719 prot_Q8VDE6 [cytoplasm] -> Eicosenoylcarnitine(7) [cytoplasm] + L-Carnitine [mitochondrion]. HMR 2682, encoded by Slc22a26.
- Eicosenoylcarnitine(7) [cytoplasm] + L-Carnitine [mitochondrion] + 1.24268 prot_Q8BWE8 [cytoplasm] -> Eicosenoylcarnitine(7) [mitochondrion] + L-Carnitine [cytoplasm]. HMR 2682 (reversible), encoded by Slc22a28.
- Eicosenoylcarnitine(7) [mitochondrion] + L-Carnitine [cytoplasm] + 1.24268 prot_Q8BWE8 [cytoplasm] -> Eicosenoylcarnitine(7) [cytoplasm] + L-Carnitine [mitochondrion]. HMR 2682, encoded by Slc22a28.
- Eicosenoylcarnitine(7) [cytoplasm] + L-Carnitine [mitochondrion] + 3.94468 prot_Q76M72 [cytoplasm] -> Eicosenoylcarnitine(7) [mitochondrion] + L-Carnitine [cytoplasm]. HMR 2682 (reversible), encoded by Slc22a27.
- Eicosenoylcarnitine(7) [mitochondrion] + L-Carnitine [cytoplasm] + 3.94468 prot_Q76M72 [cytoplasm] -> Eicosenoylcarnitine(7) [cytoplasm] + L-Carnitine [mitochondrion]. HMR 2682, encoded by Slc22a27.
- Eicosenoylcarnitine(7) [cytoplasm] + L-Carnitine [mitochondrion] + 1.49338 prot_A0JNU1 [cytoplasm] -> Eicosenoylcarnitine(7) [mitochondrion] + L-Carnitine [cytoplasm]. HMR 2682 (reversible), encoded by Slc22a29.
- Eicosenoylcarnitine(7) [mitochondrion] + L-Carnitine [cytoplasm] + 1.49338 prot_A0JNU1 [cytoplasm] -> Eicosenoylcarnitine(7) [cytoplasm] + L-Carnitine [mitochondrion]. HMR 2682, encoded by Slc22a29.
- Eicosenoylcarnitine(7) [cytoplasm] + L-Carnitine [mitochondrion] + 25.5549 prot_A0A3B2WB35 [cytoplasm] -> Eicosenoylcarnitine(7) [mitochondrion] + L-Carnitine [cytoplasm]. HMR 2682 (reversible), encoded by Slc22a1.
- Eicosenoylcarnitine(7) [mitochondrion] + L-Carnitine [cytoplasm] + 25.5549 prot_A0A3B2WB35 [cytoplasm] -> Eicosenoylcarnitine(7) [cytoplasm] + L-Carnitine [mitochondrion]. HMR 2682, encoded by Slc22a1.
- Eicosenoylcarnitine(7) [cytoplasm] + L-Carnitine [mitochondrion] + 5.36892 prot_Q7TPW6 [cytoplasm] -> Eicosenoylcarnitine(7) [mitochondrion] + L-Carnitine [cytoplasm]. HMR 2682 (reversible), encoded by Slc25a20.
- Eicosenoylcarnitine(7) [mitochondrion] + L-Carnitine [cytoplasm] + 5.36892 prot_Q7TPW6 [cytoplasm] -> Eicosenoylcarnitine(7) [cytoplasm] + L-Carnitine [mitochondrion]. HMR 2682, encoded by Slc25a20.
- Eicosenoylcarnitine(7) [cytoplasm] + L-Carnitine [mitochondrion] + 0.415778 prot_Q8BL03 [cytoplasm] -> Eicosenoylcarnitine(7) [mitochondrion] + L-Carnitine [cytoplasm]. HMR 2682 (reversible), encoded by Slc25a29.
- Eicosenoylcarnitine(7) [mitochondrion] + L-Carnitine [cytoplasm] + 0.415778 prot_Q8BL03 [cytoplasm] -> Eicosenoylcarnitine(7) [cytoplasm] + L-Carnitine [mitochondrion]. HMR 2682, encoded by Slc25a29.
- 13Z-Eicosenoyl Coenzyme A [mitochondrion] + L-Carnitine [mitochondrion] + 0.195369 prot_H7BX88 [cytoplasm] -> Eicosenoylcarnitine(7) [mitochondrion] + Coenzyme A [mitochondrion]. Carnitine O-Acetyltransferase, encoded by Crat.
- Eicosenoylcarnitine(7) [mitochondrion] + Coenzyme A [mitochondrion] + 0.195369 prot_H7BX88 [cytoplasm] -> 13Z-Eicosenoyl Coenzyme A [mitochondrion] + L-Carnitine [mitochondrion]. Carnitine O-Acetyltransferase (reversible), encoded by Crat.
- 13Z-Eicosenoyl Coenzyme A [mitochondrion] + L-Carnitine [mitochondrion] + 0.0132414 prot_A2A8E7 [cytoplasm] -> Eicosenoylcarnitine(7) [mitochondrion] + Coenzyme A [mitochondrion]. Carnitine O-Acetyltransferase, encoded by Cpt2.
- Eicosenoylcarnitine(7) [mitochondrion] + Coenzyme A [mitochondrion] + 0.0132414 prot_A2A8E7 [cytoplasm] -> 13Z-Eicosenoyl Coenzyme A [mitochondrion] + L-Carnitine [mitochondrion]. Carnitine O-Acetyltransferase (reversible), encoded by Cpt2.
- Eicosenoylcarnitine(9) [cytoplasm] + L-Carnitine [mitochondrion] + 7.81775 prot_Q8VCA0 [cytoplasm] -> Eicosenoylcarnitine(9) [mitochondrion] + L-Carnitine [cytoplasm]. HMR 2685 (reversible), encoded by Slc22a19.
- Eicosenoylcarnitine(9) [mitochondrion] + L-Carnitine [cytoplasm] + 7.81775 prot_Q8VCA0 [cytoplasm] -> Eicosenoylcarnitine(9) [cytoplasm] + L-Carnitine [mitochondrion]. HMR 2685, encoded by Slc22a19.
- Eicosenoylcarnitine(9) [cytoplasm] + L-Carnitine [mitochondrion] + 4.52644 prot_Q9Z306 [cytoplasm] -> Eicosenoylcarnitine(9) [mitochondrion] + L-Carnitine [cytoplasm]. HMR 2685 (reversible), encoded by Slc22a4.
- Eicosenoylcarnitine(9) [mitochondrion] + L-Carnitine [cytoplasm] + 4.52644 prot_Q9Z306 [cytoplasm] -> Eicosenoylcarnitine(9) [cytoplasm] + L-Carnitine [mitochondrion]. HMR 2685, encoded by Slc22a4.
- Eicosenoylcarnitine(9) [cytoplasm] + L-Carnitine [mitochondrion] + 3.09369 prot_Q810T7 [cytoplasm] -> Eicosenoylcarnitine(9) [mitochondrion] + L-Carnitine [cytoplasm]. HMR 2685 (reversible), encoded by Slc22a30.
- Eicosenoylcarnitine(9) [mitochondrion] + L-Carnitine [cytoplasm] + 3.09369 prot_Q810T7 [cytoplasm] -> Eicosenoylcarnitine(9) [cytoplasm] + L-Carnitine [mitochondrion]. HMR 2685, encoded by Slc22a30.
- Eicosenoylcarnitine(9) [cytoplasm] + L-Carnitine [mitochondrion] + 13.5719 prot_Q8VDE6 [cytoplasm] -> Eicosenoylcarnitine(9) [mitochondrion] + L-Carnitine [cytoplasm]. HMR 2685 (reversible), encoded by Slc22a26.
- Eicosenoylcarnitine(9) [mitochondrion] + L-Carnitine [cytoplasm] + 13.5719 prot_Q8VDE6 [cytoplasm] -> Eicosenoylcarnitine(9) [cytoplasm] + L-Carnitine [mitochondrion]. HMR 2685, encoded by Slc22a26.
- Eicosenoylcarnitine(9) [cytoplasm] + L-Carnitine [mitochondrion] + 1.24268 prot_Q8BWE8 [cytoplasm] -> Eicosenoylcarnitine(9) [mitochondrion] + L-Carnitine [cytoplasm]. HMR 2685 (reversible), encoded by Slc22a28.
- Eicosenoylcarnitine(9) [mitochondrion] + L-Carnitine [cytoplasm] + 1.24268 prot_Q8BWE8 [cytoplasm] -> Eicosenoylcarnitine(9) [cytoplasm] + L-Carnitine [mitochondrion]. HMR 2685, encoded by Slc22a28.
- Eicosenoylcarnitine(9) [cytoplasm] + L-Carnitine [mitochondrion] + 3.94468 prot_Q76M72 [cytoplasm] -> Eicosenoylcarnitine(9) [mitochondrion] + L-Carnitine [cytoplasm]. HMR 2685 (reversible), encoded by Slc22a27.
- Eicosenoylcarnitine(9) [mitochondrion] + L-Carnitine [cytoplasm] + 3.94468 prot_Q76M72 [cytoplasm] -> Eicosenoylcarnitine(9) [cytoplasm] + L-Carnitine [mitochondrion]. HMR 2685, encoded by Slc22a27.
- Eicosenoylcarnitine(9) [cytoplasm] + L-Carnitine [mitochondrion] + 1.49338 prot_A0JNU1 [cytoplasm] -> Eicosenoylcarnitine(9) [mitochondrion] + L-Carnitine [cytoplasm]. HMR 2685 (reversible), encoded by Slc22a29.
- Eicosenoylcarnitine(9) [mitochondrion] + L-Carnitine [cytoplasm] + 1.49338 prot_A0JNU1 [cytoplasm] -> Eicosenoylcarnitine(9) [cytoplasm] + L-Carnitine [mitochondrion]. HMR 2685, encoded by Slc22a29.
- Eicosenoylcarnitine(9) [cytoplasm] + L-Carnitine [mitochondrion] + 25.5549 prot_A0A3B2WB35 [cytoplasm] -> Eicosenoylcarnitine(9) [mitochondrion] + L-Carnitine [cytoplasm]. HMR 2685 (reversible), encoded by Slc22a1.
- Eicosenoylcarnitine(9) [mitochondrion] + L-Carnitine [cytoplasm] + 25.5549 prot_A0A3B2WB35 [cytoplasm] -> Eicosenoylcarnitine(9) [cytoplasm] + L-Carnitine [mitochondrion]. HMR 2685, encoded by Slc22a1.
- Eicosenoylcarnitine(9) [cytoplasm] + L-Carnitine [mitochondrion] + 5.36892 prot_Q7TPW6 [cytoplasm] -> Eicosenoylcarnitine(9) [mitochondrion] + L-Carnitine [cytoplasm]. HMR 2685 (reversible), encoded by Slc25a20.
- Eicosenoylcarnitine(9) [mitochondrion] + L-Carnitine [cytoplasm] + 5.36892 prot_Q7TPW6 [cytoplasm] -> Eicosenoylcarnitine(9) [cytoplasm] + L-Carnitine [mitochondrion]. HMR 2685, encoded by Slc25a20.
- Eicosenoylcarnitine(9) [cytoplasm] + L-Carnitine [mitochondrion] + 0.415778 prot_Q8BL03 [cytoplasm] -> Eicosenoylcarnitine(9) [mitochondrion] + L-Carnitine [cytoplasm]. HMR 2685 (reversible), encoded by Slc25a29.
- Eicosenoylcarnitine(9) [mitochondrion] + L-Carnitine [cytoplasm] + 0.415778 prot_Q8BL03 [cytoplasm] -> Eicosenoylcarnitine(9) [cytoplasm] + L-Carnitine [mitochondrion]. HMR 2685, encoded by Slc25a29.
- 11Z-Eicosenoyl Coenzyme A [mitochondrion] + L-Carnitine [mitochondrion] + 0.195369 prot_H7BX88 [cytoplasm] -> Eicosenoylcarnitine(9) [mitochondrion] + Coenzyme A [mitochondrion]. Carnitine O-Acetyltransferase, encoded by Crat.
- Eicosenoylcarnitine(9) [mitochondrion] + Coenzyme A [mitochondrion] + 0.195369 prot_H7BX88 [cytoplasm] -> 11Z-Eicosenoyl Coenzyme A [mitochondrion] + L-Carnitine [mitochondrion]. Carnitine O-Acetyltransferase (reversible), encoded by Crat.
- 11Z-Eicosenoyl Coenzyme A [mitochondrion] + L-Carnitine [mitochondrion] + 0.0132414 prot_A2A8E7 [cytoplasm] -> Eicosenoylcarnitine(9) [mitochondrion] + Coenzyme A [mitochondrion]. Carnitine O-Acetyltransferase, encoded by Cpt2.
- Eicosenoylcarnitine(9) [mitochondrion] + Coenzyme A [mitochondrion] + 0.0132414 prot_A2A8E7 [cytoplasm] -> 11Z-Eicosenoyl Coenzyme A [mitochondrion] + L-Carnitine [mitochondrion]. Carnitine O-Acetyltransferase (reversible), encoded by Cpt2.
- Eicosenoylcarnitine(11) [cytoplasm] + L-Carnitine [mitochondrion] + 7.81775 prot_Q8VCA0 [cytoplasm] -> Eicosenoylcarnitine(11) [mitochondrion] + L-Carnitine [cytoplasm]. HMR 2688 (reversible), encoded by Slc22a19.
- Eicosenoylcarnitine(11) [mitochondrion] + L-Carnitine [cytoplasm] + 7.81775 prot_Q8VCA0 [cytoplasm] -> Eicosenoylcarnitine(11) [cytoplasm] + L-Carnitine [mitochondrion]. HMR 2688, encoded by Slc22a19.

Subsystem: Transport, mitochondrial